One subsystem of Lactobacillus reuteri strain CRL 1098 (Tjmoutinho/Lactobacillus), a genome-scale metabolic model of Limosilactobacillus reuteri: 3 reactions and 3 genes.
The model file names no subsystems; reactions are grouped by the subsystem or pathway that their identifiers have in BiGG, VMH, KEGG or MetaCyc, so a group may be only a fragment of its pathway.

1. 6-Amino-2-oxohexanoate cyclation
   2-Oxo-6-aminocaproate → H2O + H+ + delta1-Piperideine-2-carboxylate  (cytosol)

2. D-2,6-Diaminohexanoic acid 5,6-aminomutase, EC 5.4.3.4
   D-Lysine ⇌ 2,5-Diaminohexanoate  (cytosol)
   Genes: 1598_._146_._peg_._637

3. N2-(D-1-carboxylethyl)-L-lysine:NADP+ oxidoreductase (L-lysine-forming), EC 1.5.1.16
   H2O + NADP + Lysopine ⇌ NADPH + Pyruvate + L-Lysine + H+  (cytosol)
   Genes: 1598_._146_._peg_._1020 or 1598_._146_._peg_._1933

Subsystem: Lysine degradation